# Fatty acid biosynthesis - Rhodococcus sp. DN22
KEGG pathway rhoo00061
Organism: Rhodococcus sp. DN22 (Prokaryotes > Bacteria > Actinomycetota > Rhodococcus)
Projected from a reference pathway through KEGG orthologs, so not all of it need apply to this organism.
Only part of this genome's gene assignments is listed here.
Class: Metabolism > Lipid metabolism

Reactions:
Acetyl-CoA <=> Malonyl-CoA. ATP + Acetyl-CoA + HCO3- <=> ADP + Orthophosphate + Malonyl-CoA (R00742, EC 6.4.1.2). Catalysed by acetyl-CoA carboxylase biotin carboxyl carrier protein: RA302_10835; acetyl-CoA/propionyl-CoA/long-chain acyl-CoA carboxylase, biotin carboxylase, biotin carboxyl carrier protein: RA302_10500; acetyl-CoA/propionyl-CoA carboxylase carboxyl transferase subunit: RA302_17595.
Hexadecanoic acid => Palmitoyl-CoA. ATP + Hexadecanoic acid + CoA <=> AMP + Palmitoyl-CoA + Diphosphate (R01280, EC 6.2.1.3). Catalysed by long-chain-fatty-acid---CoA ligase: RA302_25240.
Long-chain fatty acid => Long-chain acyl-CoA. ATP + Long-chain fatty acid + CoA <=> AMP + Diphosphate + Long-chain acyl-CoA (R00390, EC 6.2.1.3). Catalysed by long-chain-fatty-acid---CoA ligase: RA302_25240.

Modules complete in this genome:
beta-Oxidation, acyl-CoA synthesis (M00086)
